1496.2549.PATRIC.KEGGprot.bhi (csbl/cdifficile_diet_interactions): Reactions with no subsystem
Organism: an organism or community that the file does not name
100 reactions and 182 genes.
Identifiers like aqt:FN924_06715 are KEGG genes, often of other species, which seem to stand in for this genome's matching genes.

reaction | equation | compartment | EC | gene rule | PMID
N-Acetylmuramoyl-Ala amidohydrolase | N-Acetylmuramoyl-Ala + H2O <=> N-Acetyl-D-muramoate + L-Alanine | cytosol | 3.5.1.28 | aqt:FN924_06715 or roc:HF520_02550 or eat:EAT1b_2208 or cdc:CD196_2625 or cdc:CD196_0734 or fpf:DCC35_18615 or cdf:CD630_18980 or sth:STH1089 or pdc:CDIF630_03024 or cdf:CD630_35630 or cdf:CD630_01060 or hhw:NCTC503_02168 or cbol:CGC65_22710 or micg:GJV80_20440 or bacq:DOE78_23035 or hmo:HM1_2867 or bacy:QF06_16205 or cdc:CD196_1488 or pdc:CDIF630_03047 or ctyk:CTK_C04630 or pek:FFJ24_018405 or meku:HUW50_01510 or carg:RSJ17_10895 or ctyk:CTK_C04620 or aur:HMPREF9243_1865 or cdrk:B9W14_18950 or csq:CSCA_5254 or cpo:COPRO5265_1143 or cno:NT01CX_2157 or pdc:CDIF630_02416 or cbk:CLL_A3205 or phx:KGNDJEFE_00736 | -
Protein biosynthesis | 0.5 L-Leucine + 0.5 L-Alanine + 0.25 L-Arginine + 0.5 L-Asparagine + 0.5 L-Aspartate + 0.05 L-Cysteine + 0.25 L-Glutamine + 0.5 L-Glutamate + 0.5 Glycine + 0.05 L-Histidine + 0.5 L-Isoleucine + 0.5 L-Lysine + 0.25 L-Methionine + 0.5 L-Phenylalanine + 0.25 L-Proline + 0.5 L-Serine + 0.5 L-Threonine + 0.05 L-Tryptophan + 0.25 L-Tyrosine + 0.5 L-Valine + H2O + 20 ATP => Protein biosynthesis + 20 ADP + 20 Phosphate | cytosol | - | - | -
Biomass Reaction | 0.4 Protein biosynthesis + 0.15 RNA transcription + 0.05 DNA replication + 0.05 Lipid + 0.2 Cell Wall polymer + 0.2 Cofactor Pool + 20 H2O + 20 ATP => Biomass + 20 ADP + 20 Phosphate | cytosol | - | - | -
Se-Adenosylselenohomocysteine hydrolase | Se-Adenosylselenohomocysteine + H2O <=> Selenohomocysteine + Adenosine | cytosol | 3.3.1.1 | prg:RB151_009590 | -
Pled | 2 GTP <=> cdiGMP + 2 PPi + 2 H+ | cytosol | 2.7.7.65 | mpli:E1742_00420 or mbu:Mbur_1899 or jal:BZG29_19220 or mfz:AOB57_012800 or pdc:CDIF630_00650 or nap:C3L23_05350 or taf:THA_710 or pht:BLM14_10260 or cthd:CDO33_10005 or mbu:Mbur_2108 or nap:C3L23_00405 or gpa:GPA_18190 or mgm:Mmc1_2943 or cdc:CD196_0477 or kst:KSMBR1_1896 or clj:CLJU_c28290 or mev:Metev_1159 or mls:MSLAZ_1145 or ome:OLMES_3581 or paih:ASL14_26080 or hho:HydHO_1391 or mmaz:MmTuc01_3093 or wen:wHa_01880 or cpaf:C6V80_04745 or mpz:Marpi_0688 or tjr:TherJR_1765 or emt:CPZ25_011810 or orm:HTY61_05640 or arc:ABLL_1602 or gtl:EP073_00665 or acp:A2cp1_2397 or mpy:Mpsy_3013 or brn:D1F64_13535 or ahs:AHALO_2094 or aell:AELL_1564 or ddf:DEFDS_0740 or rpg:MA5_02515 or pseg:D3H65_14115 or mzi:HWN40_06070 or rbe:RBE_0973 or hebr:AEBR_0662 or afl:Aflv_1936 or dei:C4375_17490 or aar:Acear_0873 | -
Phosphodiesterase (Misleading) | H2O + cdiGMP <=> 5'-Phosphoguanylyl(3'->5')guanosine + H+ | cytosol | 3.1.4.52 | enf:AKI40_0896 or enr:H650_10540 or kna:B0W47_00965 or ksc:CD178_02739 or vas:GT360_09370 or keu:S101446_02025 or pzu:PHZ_c0552 or vcl:VCLMA_A1440 or lbq:CKQ53_14005 | -
2-oxoglutarate synthase | CO2 + H+ + Succinyl-CoA + Reducedferredoxin <=> 2-Oxoglutarate + CoA + Oxidizedferredoxin | cytosol | 1.2.7.3 | pdc:CDIF630_02671 or cdf:CD630_01150 or pdc:CDIF630_02672 or pdc:CDIF630_02670 or pfu:PF1771 or pdc:CDIF630_02431 or cdf:CD630_01170 or cdc:CD196_2063 or cdf:CD630_01160 or pdc:CDIF630_02669 or cdf:CD630_01180 or cdc:CD196_2060 or cdf:CD630_21980 | -
precorrin-6Y C5,15-methyltransferase (decarboxylating) | 2 S-Adenosyl-L-methionine + Cobalt-precorrin 6B <=> Cobalt-precorrin 8 + CO2 + 2 S-Adenosyl-homocysteine + H+ | cytosol | 2.1.1.132 | cdc:CD196_3204 or cdc:CD196_3203 or mfs:MFS40622_0928 | -
ATP:adenylylsulfate 3'-phosphotransferase | Adenylylselenate + ATP <=> 3'-Phosphoadenylylselenate + ADP + H+ | cytosol | 2.7.1.25 | cace:CACET_c13400 or azz:DEW08_13305 or age:AA314_06455 or dvn:HQ394_03370 or siw:GH266_22410 | -
6-Phospho-Beta-D-Glucosyl-(1->4)-D-Glucose 6-Phosphoglucohydrolase | cellobiose 6-phoshate + H2O <=> beta-D-Glucose + beta-D-Glucose 6-phosphate | cytosol | 3.2.1.86 | cdc:CD196_2921 or cdc:CD196_2927 or cdc:CD196_2731 or cdc:CD196_0374 or cdc:CD196_2871 or cdc:CD196_2907 or cdc:CD196_0767 or cdc:CD196_2887 | -
ATP:N-acetyl-D-glucosamine 1-phosphotransferase | N-Acetyl-beta-D-glucosamine + ATP <=> 2-acetamido-2-deoxy-1-O-phosphonato-alpha-D-glucopyranose + ADP + H+ | cytosol | 2.7.1.162 | mro:MROS_1678 or rtr:RTCIAT899_CH00165 | -
(5-L-Glutamyl)-Peptide:Se-Methylselenocysteine 5-Glutamyltransferase | Se-Methylselenocysteine + (5-L-Glutamyl)-peptide <=> 5-L-Glutamyl-Se-methylselenocysteine + Peptide | cytosol | 2.3.2.2 | hpaz:K756_11830 or cdf:CD630_15340 | -
gamma-glutamyltranspeptidase family protein | Leukotriene C4 + H2O <=> LTD4 + 2-Aminoglutaric acid | cytosol | 2.3.2.2 | hpaz:K756_11830 or cdf:CD630_15340 | -
Gamma Glutamyl Beta Aminopropiononitrile Amidohydrolase | 2-Aminoglutaric acid + H+ + L-3-Cyanoalanine => gamma-Glutamyl-3-aminopropiononitrile + H2O + CO2 | cytosol | - | hpaz:K756_11830 or cdf:CD630_15340 | -
3'(2'),5'-BISPHOSPHATE-NUCLEOTIDASE-RXN | H2O + Adenosine 3-5-bisphosphate => Phosphate + AMP | cytosol | 3.1.3.7 | cdc:CD196_1175 or txy:Thexy_1257 or dal:Dalk_2742 or oho:Oweho_1258 or kst:KSMBR1_2007 | -
NADH:(quinone-acceptor) oxidoreductase | Vitamin K + NADH + H+ <=> Reduced Vitamin K + NAD | cytosol | 1.6.5.2 | cdf:CD630_08100 or dto:TOL2_C35980 or cdc:CD196_1330 or rpj:N234_36945 or dat:HRM2_16600 or mhi:Mhar_2273 or bbp:BBPR_1114 or dwd:DSCW_49790 | -
Aconitate Hydratase, Glyoxysome | Citrate <=> Isocitrate | cytosol | 4.2.1.3 | cdc:CD196_0782 | -
Cyanoglycoside glucohydrolase | Cyanoglycoside + H2O <=> Cyanohydrin + D-Glucose | cytosol | 3.2.1.21 | noa:BKM31_32915 or now:GBF35_11770 | -
tRNA-guanine:queuine tRNA-ribosyltransferase | Base Q + tRNA guanine <=> tRNA queuine + Guanine | cytosol | 2.4.2.29 | psf:PSE_3210 or cdc:CD196_2644 | -
[enzyme]-S-sulfanylcysteine:tRNA-uridine sulfurtransferase(ATP-hydrolysing) | tRNA uridine + C15812 + ATP <=> tRNA containing s2U + C15811 + PPi + AMP | cytosol | 2.8.1.4 | rxy:Rxyl_1354 or pdc:CDIF630_01434 | -
Monocarboxylic acid amide amidohydrolase | Monocarboxylic acid amide + H2O <=> NH3 + Carboxylic acid | cytosol | 3.5.1.4 | vei:Veis_0353 or fbt:D770_25305 or lagg:B0E33_10030 | -
CTP:tRNA cytidylyltransferase | tRNA with a 3' cytidine + CTP <=> tRNA with a 3' CC + PPi + H+ | cytosol | 2.7.7.72 | taci:TDSAC_1224 or cdc:CD196_2312 or carg:RSJ17_11065 | -
ATP:tRNA adenylyltransferase | tRNA with a 3' CC + ATP <=> tRNA with a 3' CCA end + PPi + H+ | cytosol | 2.7.7.72 | taci:TDSAC_1224 or cdc:CD196_2312 or carg:RSJ17_11065 | -
UDP-N-acetyl-D-glucosamine:protein-O-beta-N-acetyl-D-glucosaminyl transferase | [Protein]-L-serine + UDP-N-acetylglucosamine <=> [Protein]-3-O-(N-acetyl-D-glucosaminyl)-L-serine + UDP | cytosol | 2.4.1.255 | aba:Acid345_4728 | -
Methanol Hydrogen Peroxide Oxidoreductase | Methanol + H2O2 => 2 H2O + Formaldehyde | cytosol | 1.11.1.21, 1.11.1.6, 1.11.1.7 | rsa:RSal33209_0845 | -
UDP-glucose:ditrans,octacis-undecaprenyl-phosphate glucose phosphotransferase | (2Z,6Z,10Z,14Z,18Z,22Z,26Z,30Z,34E,38E)-3,7,11,15,19,23,27,31,35,39,43-undecamethyltetratetraconta-2,6,10,14,18,22,26,30,34,38,42-undecaen-1-yl phosphate + UDP-glucose <=> alpha-D-Glucopyranosyl-diphospho-ditrans,octacis-undecaprenol + UMP | cytosol | 2.7.8.31 | pbor:BSF38_00473 | -
(S)-2-Aceto-2-hydroxybutanoate pyruvate-lyase (carboxylating) | 2-Hydroxyethyl-ThPP + 2-Oxobutyrate <=> 2-Aceto-2-hydroxybutanoate + TPP | cytosol | 2.2.1.6 | cdc:CD196_1437 | -
2-Acetolactate pyruvate-lyase (carboxylating) | Pyruvate + 2-Hydroxyethyl-ThPP <=> TPP + ALCTT | cytosol | 2.2.1.6 | cdc:CD196_1437 | -
O3-Acetyl-L-serine acetate-lyase (adding hydrogen sulfide) | H2S2O3 + O-Acetyl-L-serine + trdrd <=> Acetate + H+ + Sulfite + L-Cysteine + trdox | cytosol | 2.5.1.47, 2.5.1.49 | cdf:CD630_16650 or cdf:CD630_15940 or cdf:CD630_18250 or pfla:Pflav_073950 | -
Citrate Oxaloacetate-Lyase (Forming Acetate From The Pro-S Carboxymethyl Group Of Citrate) | Citrate <=> Oxaloacetate + Acetate | cytosol | 4.1.3.6 | sia:M1425_0440 | -
Hydrogen Sulfide Nadp Oxidoreductase | 3 H2O + NADP + H2S <=> NADPH + 5 H+ + Sulfite | cytosol | - | cdc:CD196_2089 or cdf:CD630_22320 or cdf:CD630_22310 or tsh:Tsac_1655 | -
thiazole phosphate synthesis | ATP + L-Tyrosine + L-Cysteine + 1-deoxy-D-xylulose5-phosphate => 4-Hydroxy-benzylalcohol + H2O + CO2 + PPi + AMP + L-Alanine + 2 H+ + 4-Methyl-5--2-phosphoethyl-thiazole | cytosol | - | - | -
4-hydroxy-benzyl-alcohol dehydrogenase | 4-Hydroxy-benzylalcohol + NAD <=> p-Hydroxybenzaldehyde + NADH + H+ | cytosol | - | - | -
Dihydrolipoamide Dehydrogenase | NAD + Dihydrolipoamide <=> Lipoamide + NADH + H+ | cytosol | 1.8.1.4 | cdc:CD196_0040 or cdc:CD196_0669 | -
3-Methyl-2-Oxobutanoate:Lipoamide Oxidoreductase(Decarboxylating And Acceptor-2-Methylpropanoylating) | H+ + 3-Methyl-2-oxobutanoate + Lipoamide => S-(2-Methylpropionyl)-dihydrolipoamide + CO2 | cytosol | 1.2.4.4 | vbs:EGM51_15505 | -
2-oxoisovalerate dehydrogenase, putative / 3-methyl-2-oxobutanoate dehydrogenase, putative / branched-chain alpha-keto acid dehydrogenase E1 alpha subunit, putative | 2-Oxo-3-methylvalerate + H+ + Lipoamide <=> S-(2-Methylbutanoyl)-dihydrolipoamide + CO2 | cytosol | 1.2.4.4 | vbs:EGM51_15505 | -
PYRUVATEDECARB-RXN | Pyruvate + H+ + Lipoamide => CO2 + S-Acetyldihydrolipoamide | cytosol | 1.2.4.1 | lgo:JCM16774_1759 or lhf:JCM16775_0837 | -
rxn03282 | 5beta-Cholestane-3alpha,7alpha,26-triol + NAD <=> 3alpha,7alpha-Dihydroxy-5beta-cholestan-26-al + NADH + H+ | cytosol | 1.1.1.1 | toc:Toce_0214 or pfu:PF0075 | -
3alpha,7alpha-Dihydroxy-5beta-cholestan-26-al:NAD+ oxidoreductase | H2O + NAD + 3alpha,7alpha-Dihydroxy-5beta-cholestan-26-al <=> 3alpha,7alpha-Dihydroxy-5beta-cholestanate + NADH + 2 H+ | cytosol | 1.2.1.3 | cdc:CD196_2070 | -
Fructokinase | ATP + D-Fructose <=> ADP + H+ + D-fructose-6-phosphate | cytosol | 2.7.1.1, 2.7.1.4 | cdc:CD196_1726 | -
Diphthine:ammonia ligase (ADP-forming) | Diphthine + ATP + NH3 <=> Diphthamide + ADP + Phosphate + H+ | cytosol | 6.3.1.14, 6.3.2.22 | pdc:CDIF630_01578 | -
Purine-Nucleoside:Phosphate Ribosyltransferase | Purine + Ribose 1-phosphate => Nebularine + Phosphate | cytosol | 2.4.2.1 | cdc:CD196_1084 or ols:Olsu_1422 | -
Atp:L-Selenomethione S-Adenosyltransferase | H2O + ATP + Selenomethionine <=> Se-Adenosylselenomethionine + Phosphate + PPi + H+ | cytosol | 2.5.1.6 | cdf:CD630_01300 | -
2-Propyn-1-al:NAD+ oxidoreductase | 2-Propyn-1-al + H2O + NAD <=> Propynoate + NADH + 2 H+ | cytosol | 1.2.1.3 | cdc:CD196_2070 | -
Cytochrome C Oxidase | 4 Cytochrome c2+ + O2 + 4 H+ <=> 4 Cytochrome c3+ + 2 H2O | cytosol | 1.7.2.1, 1.9.3.1 | hhy:Halhy_4875 | -
Sterol Nadph Oxygen Oxidoreductase 14 Methyl Cleaving | 2 Obtusifoliol + 2 NADPH + 3 O2 => 2 delta8,14 -Sterol + 2 H2O + 2 NADP + 2 Formate + 4 H+ | cytosol | - | mmob:F6R98_20975 | -
Lanosterol Nadph Oxygen Oxidoreductase 14 Methyl Cleaving | 2 Lanosterol + 2 NADPH + 3 O2 => 2 4,4-Dimethyl-5alpha-cholesta-8,14,24-trien-3beta-ol + 2 H2O + 2 NADP + 2 Formate + 4 H+ | cytosol | - | mmob:F6R98_20975 | -
dTDPglucose 4-epimerase | dTDPglucose <=> dTDP-galactose | cytosol | 5.1.3.2 | cdc:CD196_2555 | -
Nicotinate Nucleotide Pyrophosphate Phosphoribosyltransferase Carboxylating | H+ + 5 PRPP + 3 Quinolinate => 6 PPi + 13 CO + 3 Nicotinate ribonucleotide | cytosol | - | pdc:CDIF630_02610 | -
acetyl-CoA:corrinoid protein O-acetyltransferase | Acetyl-CoA + 2 H+ + Corrinoid <=> CoA + CO + Methylcorrinoid | cytosol | 2.3.1.169 | cdf:CD630_07280 | -
Histidinol dehydrogenase | H2O + 2 NAD + L-Histidinol <=> 2 NADH + 3 H+ + L-Histidine | cytosol | 1.1.1.23 | cdf:CD630_15820 | -
Udp Glucose Nad 6 Oxidoreductase | H2O + NAD + UDP-glucose => UDPglucuronate + NADH + 4 H+ | cytosol | - | cdc:CD196_2612 | -
4-(phosphonooxy)threonine:NAD oxidoreductase | NAD + 4-(Phosphonooxy)-threonine => NADH + CO2 + 3-Amino-2-oxopropyl phosphate | cytosol | 1.1.1.262 | rhj:HZY79_12550 | -
palmitoyl-UDP-glucosyltransferase (monoglucosyl) | 1,2-Diacyl-sn-glycerol dihexadecanoyl + UDP-glucose <=> Monoglucosyl-1,2 dipalmitoylglycerol + UDP | cytosol | - | - | -
palmitoyl-UDP-glucosyltransferase (diglucosyl) | UDP-glucose + Monoglucosyl-1,2 dipalmitoylglycerol <=> Diglucosyl-1,2 dipalmitoylglycerol + UDP | cytosol | - | - | -
Lipid composition | 0.005 Phosphatidylglycerophosphate ditetradecanoyl + 0.005 Phosphatidylglycerophosphate dihexadecanoyl + 0.005 Phosphatidylglycerol dioctadecanoyl + 0.005 Diglucosyl-1,2 dipalmitoylglycerol + 0.005 Diglucosyl-1,2 dimyristoylglycerol + 0.005 Monoglucosyl-1,2 dipalmitoylglycerol + 0.005 Monoglucosyl-1,2 dimyristoylglycerol => Lipid | cytosol | - | - | -
Deoxycytidine kinase | ATP + Deoxycytidine => H+ + dCMP + dGDP | cytosol | 2.7.1.74 | - | -
Deoxycytidine kinase | dGTP + Deoxycytidine <=> ADP + H+ + dCMP | cytosol | 2.7.1.74 | - | -
mevalonate kinase (utp) | UTP + Mevalonic acid <=> 5-phosphomevalonate + UDP + H+ | cytosol | - | - | -
4-Hydroxybenzoate,Nad(P)H:Oxygen Oxidoreductase (1-Hydroxylating, Decarboxylating) | NADH-P-OR-NOP + O2 + 2 H+ + 4-Hydroxybenzoate <=> NAD(P)+ + H2O + CO2 + Quinol | cytosol | 1.14.13.64 | - | -
4-Aminobenzoate Hydroxylase | O2 + 2 H+ + ABEE + NADH-P-OR-NOP <=> H2O + CO2 + p-Aminophenol + NAD(P)+ | cytosol | 1.14.13.27 | - | -
alcohol dehydrogenase [NAD(P)+] | NAD + H+ + Fenchyl alcohol <=> (S)-(-)-Citronellal + NADH | cytosol | 1.1.1.71 | - | -
Aldehyde Dehydrogenase [Nad(P)+] | H2O + NAD + (S)-(-)-Citronellal <=> Decanoate + NADH | cytosol | 1.2.1.5 | - | -
Teichoic acid biosynthesis | N-Acetyl-beta-D-mannosaminyl-1,4-N-acetyl-D- glucosaminyldiphosphoundecaprenol + CDPglycerol => CMP + Teichoic acid | cytosol | - | - | -
Gram positive cell wall biosynthesis | 0.05 Teichoic acid + 1.5 generic peptidoglycan (mass) => Cell Wall polymer | cytosol | - | - | -
4-amino-2-methyl-5-phosphomethylpyrimidine synthetase | H2O + AIR => 2 Formate + 4 H+ + 4-Amino-5-phosphomethyl-2-methylpyrimidine | cytosol | - | - | -
Sodium Pump | H2O [extracellular] + 2 K+ [extracellular] + 3 Na+ [extracellular] + ATP [cytosol] <=> 2 K+ [cytosol] + 3 Na+ [cytosol] + ADP [cytosol] + Phosphate [cytosol] + H+ [cytosol] | several | 3.6.3.9, 7.2.2.l | - | -
diacylglycerol kinase (n-C14:0) | 1,2-Diacyl-sn-glycerol ditetradecanoyl + ATP <=> ADP + 1,2-ditetradecanoyl-sn-glycerol 3-phosphate | cytosol | 2.7.1.107 | - | -
Phospholipase A1 (phosphatidate, n-C14:0) (periplasm) | 1,2-ditetradecanoyl-sn-glycerol 3-phosphate + H2O <=> Myristic acid + 2-tetradecanoyl-sn-glycerol 3-phosphate + H+ | cytosol | 3.1.1.32 | - | -
Lysophospholipase L2 (2-acylglycerophosphotidate, n-C14:0) | H2O + 2-tetradecanoyl-sn-glycerol 3-phosphate <=> 2 H+ + Glycerol-3-phosphate + Myristic acid | cytosol | 3.1.1.5 | - | -
Phosphatidylglycerol synthase (n-C14:0) | CDP-1,2-ditetradecanoylglycerol + Glycerol-3-phosphate <=> Phosphatidylglycerophosphate ditetradecanoyl + CMP | cytosol | 2.7.8.5 | - | -
Phosphatidylglycerol synthase (n-C16:0) | CDP-1,2-dihexadecanoylglycerol + Glycerol-3-phosphate <=> Phosphatidylglycerophosphate dihexadecanoyl + CMP | cytosol | 2.7.8.5 | - | -
Lysophospholipase L2 (2-acylglycerophosphotidate, n-C16:0) | H2O + 2-hexadecanoyl-sn-glycerol 3-phosphate <=> 2 H+ + Glycerol-3-phosphate + Palmitate | cytosol | 3.1.1.5 | - | -
Lysophospholipase L1 (2-acylglycerophosphotidate, n-C18:0) (periplasm) | H2O + 1-octadecanoyl-sn-glycerol 3-phosphate <=> H+ + Glycerol-3-phosphate + ocdca | cytosol | 3.1.1.5 | - | -
Phospholipase A2 (phosphatidate, n-C18:0) (periplasm) | H2O + 1,2-dioctadecanoyl-sn-glycerol 3-phosphate <=> 1-octadecanoyl-sn-glycerol 3-phosphate + 2 H+ + ocdca | cytosol | 3.1.1.4 | - | -
Phospholipase A1 (phosphatidate, n-C16:0) (periplasm) | 1,2-dihexadecanoyl-sn-glycerol 3-phosphate + H2O <=> 2-hexadecanoyl-sn-glycerol 3-phosphate + H+ + Palmitate | cytosol | 3.1.1.32 | - | -
CDP-Diacylglycerol pyrophostatase (n-C14:0) | CDP-1,2-ditetradecanoylglycerol + H2O <=> CMP + H+ + 1,2-ditetradecanoyl-sn-glycerol 3-phosphate | cytosol | 3.6.1.26 | - | -
nitrite oxidase | O2 + 2 Nitrite => 2 Nitrate + 2 H+ | cytosol | - | - | -
myristoyl-UDP-glucosyltransferase (monoglucosyl) | UDP-glucose + 1,2-Diacyl-sn-glycerol ditetradecanoyl <=> Monoglucosyl-1,2 dimyristoylglycerol + UDP | cytosol | - | - | -
myristoyl-UDP-glucosyltransferase (diglucosyl) | UDP-glucose + Monoglucosyl-1,2 dimyristoylglycerol <=> Diglucosyl-1,2 dimyristoylglycerol + UDP | cytosol | - | - | -
protoporphyrinogen oxidase (anaerobic) | 3 Fumarate + ProtoporphyrinogenIX <=> 3 Succinate + Protoporphyrin | cytosol | 1.3.3.4 | - | -
Protoporphyrinogen oxidase | 3 O2 + 6 H+ + ProtoporphyrinogenIX <=> 6 H2O + Protoporphyrin | cytosol | 1.3.3.4 | - | -
DNA replication | dATP + 0.5 dCTP + TTP + 0.5 dGTP + 4 ATP + H2O => DNA replication + 4 ADP + 4 Phosphate + PPi | cytosol | - | - | -
RNA transcription | 0.5 CTP + 0.5 UTP + 2 ATP + 0.5 GTP + H2O => RNA transcription + 2 ADP + 2 Phosphate + PPi | cytosol | - | - | -
Peptidoglycan synthesis | Undecaprenyl-diphospho-N-acetylmuramoyl-(N-acetylglucosamine)-L-alanyl-gamma-D-glutamyl-L-lysyl-D-alanyl-D-alanine + Undecaprenyl-diphospho-N-acetylmuramoyl--N-acetylglucosamine-L-ala-D-glu-meso-2-6-diaminopimeloyl-D-ala-D-ala + 4 ATP + H2O => generic peptidoglycan (mass) + Bactoprenyl diphosphate + 0.5 D-Alanine + 4 ADP + 4 Phosphate | cytosol | - | - | -
rxn47121_c | UTP + Deoxyadenosine <=> UDP + H+ + dAMP | cytosol | - | - | -
diacylglycerol kinase (n-C16:0) | ATP + 1,2-Diacyl-sn-glycerol dihexadecanoyl <=> ADP + 1,2-dihexadecanoyl-sn-glycerol 3-phosphate | cytosol | 2.7.1.107 | - | -
CDP-Diacylglycerol pyrophostatase (n-C16:0) | CDP-1,2-dihexadecanoylglycerol + H2O <=> CMP + H+ + 1,2-dihexadecanoyl-sn-glycerol 3-phosphate | cytosol | 3.6.1.26 | - | -
Acetyl-Coa Carboxylase (Biotin-Dependent) | Carboxybiotin-carboxyl-carrier protein + Acetyl-CoA <=> Holo-[carboxylase] + Malonyl-CoA | cytosol | 6.4.1.2 | cdf:CD630_19360 or cdc:CD196_1817 | -
fatty acid synthase (n-C8:0), lumped reaction | 6 NADPH + Acetyl-CoA + 8 H+ + 3 Malonyl-CoA => octanoate + 2 H2O + 6 NADP + 4 CoA + 3 CO2 | cytosol | - | - | -
fatty acid synthase (n-C10:0) | 2 NADPH + 3 H+ + Malonyl-CoA + octanoate => H2O + 2 NADP + CoA + CO2 + Decanoate | cytosol | - | - | -
biotin carboxylase | ATP + H2CO3 + Holo-[carboxylase] <=> ADP + Phosphate + H+ + Carboxybiotin-carboxyl-carrier protein | cytosol | 6.3.4.14 | cdf:CD630_19380 | -
cardiolipin hydrolase (periplasm, n-C18:0) | cardiolipin tetraoctadecanoyl + H2O <=> 1,2-dioctadecanoyl-sn-glycerol 3-phosphate + Phosphatidylglycerol dioctadecanoyl | cytosol | - | - | -
cardiolipin synthase (periplasmic, n-C18:0) | 2 Phosphatidylglycerol dioctadecanoyl <=> Glycerol + cardiolipin tetraoctadecanoyl | cytosol | - | - | -
Fatty acid oxidation (octadecanoate) | 8 NADH + PPi + AMP + 9 Acetyl-CoA + 9 H+ + 8 FADH2 => 8 H2O + ATP + 8 NAD + 9 CoA + 8 FAD + ocdca | cytosol | - | - | -
Fatty acid oxidation (n-C16:0) | 7 NADH + PPi + AMP + 8 Acetyl-CoA + 8 H+ + 7 FADH2 => 7 H2O + ATP + 7 NAD + 8 CoA + 7 FAD + Palmitate | cytosol | - | - | -
1,2-Dihydroxy-1,2-dihydrophenylacetyl-CoA Hydratase/Isomerase/Ketothiolase complex | 1,2-Dihydroxy-1,2-dihydrophenylacetyl-CoA + 2 H2O + CoA <=> Acetyl-CoA + H+ + (3S)-3-Hydroxyadipyl-CoA + H2 | cytosol | - | - | -
Fatty acid oxidation (tetradecanoate) | 6 NADH + PPi + AMP + 7 Acetyl-CoA + 7 H+ + 6 FADH2 => 6 H2O + ATP + 6 NAD + 7 CoA + 6 FAD + Myristic acid | cytosol | - | - | -
Cofactor Pool | 0.005 BIOT + 0.005 PAN + 0.005 Pyridoxol + 0.005 Folate + 0.005 Nicotinamide + 0.005 ABEE + 0.005 Riboflavin + 0.005 Thiamin + 0.005 Co2+ + 0.005 Mn2+ + 0.005 Mg + 0.005 Na+ + 0.005 Ca2+ + 0.005 Fe2+ + 0.005 K+ + 0.005 Cl- + 0.005 Acetyl-CoA + 0.0005 CoA + 0.0005 FAD + 0.005 NAD + 0.005 NADH + 0.005 NADP + 0.005 NADPH + 0.005 ATP + 0.005 ADP + 0.5 Phosphate + 0.005 PPi + 0.005 GTP + 0.005 GDP => Cofactor Pool | cytosol | - | - | -
Phenylacetyl-CoA oxygenase/reductase | O2 + Phenylacetyl-CoA + H2 <=> 1,2-Dihydroxy-1,2-dihydrophenylacetyl-CoA | cytosol | - | - | -

Genes: aqt:FN924_06715, roc:HF520_02550, eat:EAT1b_2208, cdc:CD196_2625, cdc:CD196_0734, fpf:DCC35_18615, cdf:CD630_18980, sth:STH1089, pdc:CDIF630_03024, cdf:CD630_35630, cdf:CD630_01060, hhw:NCTC503_02168, cbol:CGC65_22710, micg:GJV80_20440, bacq:DOE78_23035, hmo:HM1_2867, bacy:QF06_16205, cdc:CD196_1488, pdc:CDIF630_03047, ctyk:CTK_C04630, pek:FFJ24_018405, meku:HUW50_01510, carg:RSJ17_10895, ctyk:CTK_C04620, aur:HMPREF9243_1865, cdrk:B9W14_18950, csq:CSCA_5254, cpo:COPRO5265_1143, cno:NT01CX_2157, pdc:CDIF630_02416, cbk:CLL_A3205, phx:KGNDJEFE_00736, prg:RB151_009590, mpli:E1742_00420, mbu:Mbur_1899, jal:BZG29_19220, mfz:AOB57_012800, pdc:CDIF630_00650, nap:C3L23_05350, taf:THA_710, pht:BLM14_10260, cthd:CDO33_10005, mbu:Mbur_2108, nap:C3L23_00405, gpa:GPA_18190, mgm:Mmc1_2943, cdc:CD196_0477, kst:KSMBR1_1896, clj:CLJU_c28290, mev:Metev_1159, mls:MSLAZ_1145, ome:OLMES_3581, paih:ASL14_26080, hho:HydHO_1391, mmaz:MmTuc01_3093, wen:wHa_01880, cpaf:C6V80_04745, mpz:Marpi_0688, tjr:TherJR_1765, emt:CPZ25_011810, orm:HTY61_05640, arc:ABLL_1602, gtl:EP073_00665, acp:A2cp1_2397, mpy:Mpsy_3013, brn:D1F64_13535, ahs:AHALO_2094, aell:AELL_1564, ddf:DEFDS_0740, rpg:MA5_02515, pseg:D3H65_14115, mzi:HWN40_06070, rbe:RBE_0973, hebr:AEBR_0662, afl:Aflv_1936, dei:C4375_17490, aar:Acear_0873, cdf:CD630_19360, cdc:CD196_1817, pdc:CDIF630_02671, cdf:CD630_01150, pdc:CDIF630_02672, pdc:CDIF630_02670, pfu:PF1771, pdc:CDIF630_02431, cdf:CD630_01170, cdc:CD196_2063, cdf:CD630_01160, pdc:CDIF630_02669, cdf:CD630_01180, cdc:CD196_2060, cdf:CD630_21980, enf:AKI40_0896, enr:H650_10540, kna:B0W47_00965, ksc:CD178_02739, vas:GT360_09370, keu:S101446_02025, pzu:PHZ_c0552, vcl:VCLMA_A1440, lbq:CKQ53_14005, cdc:CD196_3204, cdc:CD196_3203, mfs:MFS40622_0928, cace:CACET_c13400, azz:DEW08_13305, age:AA314_06455, dvn:HQ394_03370, siw:GH266_22410, cdc:CD196_2921, cdc:CD196_2927, cdc:CD196_2731, cdc:CD196_0374, cdc:CD196_2871, cdc:CD196_2907, cdc:CD196_0767, cdc:CD196_2887, mro:MROS_1678, rtr:RTCIAT899_CH00165, hpaz:K756_11830, cdf:CD630_15340, cdc:CD196_1175, txy:Thexy_1257, dal:Dalk_2742, oho:Oweho_1258, kst:KSMBR1_2007, cdf:CD630_08100, dto:TOL2_C35980, cdc:CD196_1330, rpj:N234_36945, dat:HRM2_16600, mhi:Mhar_2273, bbp:BBPR_1114, dwd:DSCW_49790, cdc:CD196_0782, noa:BKM31_32915, now:GBF35_11770, psf:PSE_3210, cdc:CD196_2644, cdf:CD630_07280, rxy:Rxyl_1354, pdc:CDIF630_01434, vei:Veis_0353, fbt:D770_25305, lagg:B0E33_10030, taci:TDSAC_1224, cdc:CD196_2312, carg:RSJ17_11065, aba:Acid345_4728, rsa:RSal33209_0845, pbor:BSF38_00473, cdf:CD630_19380, cdc:CD196_1437, cdf:CD630_16650, cdf:CD630_15940, cdf:CD630_18250, pfla:Pflav_073950, cdc:CD196_0040, cdc:CD196_0669, sia:M1425_0440, toc:Toce_0214, pfu:PF0075, cdc:CD196_1726, pdc:CDIF630_01578, cdc:CD196_1084, ols:Olsu_1422, cdc:CD196_2089, cdf:CD630_22320, cdf:CD630_22310, tsh:Tsac_1655, cdf:CD630_01300, cdc:CD196_2070, vbs:EGM51_15505, hhy:Halhy_4875, mmob:F6R98_20975, cdc:CD196_2555, pdc:CDIF630_02610, lgo:JCM16774_1759, lhf:JCM16775_0837, cdf:CD630_15820, cdc:CD196_2612, rhj:HZY79_12550